Vitamin B12 metabolism in Yersinia enterocolitica subsp palearctica 556 8265
Subsystem of AGORA2 Yersinia enterocolitica subsp palearctica 556 8265, a genome-scale metabolic model of Yersinia enterocolitica subsp palearctica 556 8265, version 2.01. It holds 31 reactions and 39 genes.

1. Cobinamide adenyltransferase, EC 2.5.1.17
   ATP + Cobinamide + proton <=> Adenosyl cobinamide + triphosphate(5-)  (cytosol)
   Genes: YEPF_RS05360 or YEPF_RS11760

2. Adenosyl cobinamide kinase, EC 2.7.1.156
   Adenosyl cobinamide + ATP => Adenosyl cobinamide phosphate + ADP + proton  (cytosol)
   Genes: YEPF_RS16070 or (YEPF_RS11010 or WP_005164785.1)

3. Adenosyl cobinamide phosphate guanyltransferase, EC 2.7.1.156
   Adenosyl cobinamide phosphate + GTP + proton => Adenosine-GDP-cobinamide + Diphosphate  (cytosol)
   Genes: 940287.3.3525_35.peg

4. Adenosylcobalamin 5-phosphate synthase, EC 3.1.3.73
   Adenosine-GDP-cobinamide + N1-(alpha-D-ribosyl)-5,6-dimethylbenzimidazole => Adenosylcobalamin + GMP + proton  (cytosol)
   Genes: 940287.3.3524_37.peg

5. Adenosyl cobinamide kinase (GTP), EC 2.7.1.156
   Adenosyl cobinamide + GTP => Adenosyl cobinamide phosphate + GDP + proton  (cytosol)
   Genes: YEPF_RS16070 or (YEPF_RS11010 or WP_005164785.1)

6. precorrin-3B C17-methyltransferase, EC 2.1.1.131
   S-Adenosyl-L-methionine + cobalt-precorrin 3 => S-Adenosyl-L-homocysteine + cobalt-precorrin 4  (cytosol)
   Genes: 940287.3.3534_9.peg or 940287.3.3535_9.peg

7. S adenosyl L methionine precorrin 1 C methyltransferase
   S-Adenosyl-L-methionine + Precorrin 1 <=> S-Adenosyl-L-homocysteine + dihydrosirohydrochlorin  (cytosol)
   Genes: YEPF_RS16270 or YEPF_RS05345 or YEPF_RS04520 or YEPF_RS05715

8. S adenosyl L methionine uroporphyrinogen III C methyltransferase
   S-Adenosyl-L-methionine + Uroporphyrinogen III <=> S-Adenosyl-L-homocysteine + proton + Precorrin 1  (cytosol)
   Genes: YEPF_RS05715 or YEPF_RS04520 or YEPF_RS16270 or YEPF_RS05345

9. precorrin-2 C20-methyltransferase, EC 2.1.1.130
   S-Adenosyl-L-methionine + dihydrosirohydrochlorin => S-Adenosyl-L-homocysteine + proton + Precorrin 3 A  (cytosol)
   Genes: 940287.3.3531.peg

10. sirohydrochlorin dehydrogenase (NAD), EC 1.3.1.76, 2.1.1.107
   dihydrosirohydrochlorin + Nicotinamide adenine dinucleotide => proton + Nicotinamide adenine dinucleotide - reduced + sirohydrochlorin  (cytosol)
   Genes: 940287.3.1804_2.peg or 940287.3.1886_1_2.peg or 940287.3.1886_1_2.peg or 940287.3.3567_2.peg or 940287.3.768_1_2.peg or 940287.3.768_1_2.peg

11. sirohydrochlorin cobaltochelatase, irreversible, EC 4.99.1.3
   Co2+ + sirohydrochlorin => cobalt-precorrin 2 + proton  (cytosol)
   Genes: 940287.3.3532_3.peg

12. sirohydrochlorin ferrochelatase, EC 2.1.1.107, 1.3.1.76, 4.99.1.4
   Fe2+ + sirohydrochlorin => 3 proton + Siroheme  (cytosol)
   Genes: YEPF_RS05715 or WP_005163311.1 or YEPF_RS04520 or YEPF_RS16105

13. Precorrin-5 C1-methyltransferase, step 2
   S-Adenosyl-L-methionine + Cobalt-precorrin-5b => S-Adenosyl-L-homocysteine + cobalt-precorrin 6  (cytosol)
   Genes: 940287.3.3539_13.peg

14. precorrin-6A reductase, EC 1.3.1.54
   cobalt-precorrin 6 + proton + Nicotinamide adenine dinucleotide phosphate - reduced => cobalt-dihydro-precorrin 6 + Nicotinamide adenine dinucleotide phosphate  (cytosol)
   Genes: 940287.3.3533_15.peg

15. precorrin-6Y C5,15-methyltransferase (decarboxylating), EC 2.1.1.132
   2 S-Adenosyl-L-methionine + cobalt-dihydro-precorrin 6 => 2 S-Adenosyl-L-homocysteine + Carbon dioxide + cobalt-precorrin 8 + proton  (cytosol)
   Genes: 940287.3.3538_21.peg

16. precorrin-8X methylmutase, EC 5.4.1.2
   cobalt-precorrin 8 <=> Cobyrinate  (cytosol)
   Genes: 940287.3.3540_24.peg

17. Cob(II)yrinate a,c-diamide synthase (glutamine-hydrolysing), EC 6.3.1.-
   2 ATP + Cobyrinate + 2 L-glutamine + Water => 2 ADP + Cob(II)yrinate a,c diamide + 2 L-glutamate + proton + Diphosphate  (cytosol)
   Genes: 940287.3.3542_27.peg

18. Oxygen Independent coproporphyrinogen-III oxidase, EC 1.3.99.22
   2 S-Adenosyl-L-methionine + Coproporphyrinogen III => 2 Carbon dioxide + 2 5-Deoxyadenosine + 2 L-methionine + Protoporphyrinogen IX  (cytosol)
   Genes: YEPF_RS00645

19. protoporphyrinogen oxidase (anaerobic), EC 1.3.3.4
   3 Fumarate + Protoporphyrinogen IX => Protoporphyrin + 3 Succinate  (cytosol)
   Genes: YEPF_RS02025

20. cob(I)yrinic acid a,c-diamide adenosyltransferase, EC 2.5.1.17
   ATP + Cob(I)yrinate a,c diamide + proton => Adenosyl cobyrinate diamide + triphosphate(5-)  (cytosol)
   Genes: 940287.3.1808_29.peg or 940287.3.2337_29.peg or 940287.3.3558_31.peg

21. adenosylcobyric acid synthase (glutamine-hydrolysing), EC 6.3.5.10
   Adenosyl cobyrinate diamide + 4 ATP + 4 L-glutamine + 4 Water => adenosyl-cobyric acid + 4 ADP + 4 L-glutamate + 4 proton + 4 hydrogenphosphate  (cytosol)
   Genes: 940287.3.3526.peg

22. adenosylcobinamide-phosphate synthase, EC 6.3.1.10
   adenosyl-cobyric acid + 1-Aminopropan-2-ol + ATP => Adenosyl cobinamide + ADP + proton + hydrogenphosphate  (cytosol)
   Genes: 940287.3.2538.peg

23. adenosylcobinamide-phosphate synthase, EC 6.3.1.10
   adenosyl-cobyric acid + D-1-Aminopropan-2-ol O-phosphate + ATP => Adenosyl cobinamide phosphate + ADP + proton + hydrogenphosphate  (cytosol)
   Genes: 940287.3.3541_33.peg

24. precorrin-3B C17-methyltransferase, EC 2.1.1.131
   S-Adenosyl-L-methionine + Precorrin 3B => S-Adenosyl-L-homocysteine + 3 proton + Precorrin 4  (cytosol)
   Genes: 940287.3.3534_9.peg or 940287.3.3535_9.peg

25. precorrin-4 C11-methyltransferase, EC 2.1.1.133
   S-Adenosyl-L-methionine + Precorrin 4 => S-Adenosyl-L-homocysteine + proton + Precorrin 5  (cytosol)
   Genes: 940287.3.3536.peg

26. precorrin-6A reductase, EC 1.3.1.54
   proton + Nicotinamide adenine dinucleotide phosphate - reduced + Precorrin 6A => Nicotinamide adenine dinucleotide phosphate + Precorrin 6B  (cytosol)
   Genes: 940287.3.3533_15.peg

27. precorrin-6Y C5,15-methyltransferase (decarboxylating), EC 2.1.1.132
   2 S-Adenosyl-L-methionine + Precorrin 6B => 2 S-Adenosyl-L-homocysteine + Carbon dioxide + 2 proton + Precorrin 8  (cytosol)
   Genes: 940287.3.3537_17.peg

28. precorrin-8X methylmutase, EC 5.4.1.2
   proton + Precorrin 8 => Hydrogenobyrinate  (cytosol)
   Genes: 940287.3.3540_24.peg

29. Hydrogenobyrinate  <=> Hydrogenobyrinate a,c diamide, EC 6.3.5.9, 6.3.5.11
   2 ATP + 2 L-glutamine + Water + Hydrogenobyrinate => 2 ADP + 2 L-glutamate + proton + Hydrogenobyrinate a,c diamide + Diphosphate  (cytosol)
   Genes: 940287.3.3542_27.peg

30. alpha-ribazole 5-phosphate phosphatase, EC 3.1.3.-
   N1-(5-Phospho-alpha-D-ribosyl)-5,6-dimethylbenzimidazole + Water => hydrogenphosphate + N1-(alpha-D-ribosyl)-5,6-dimethylbenzimidazole  (cytosol)
   Genes: YEPF_RS16060 or WP_005164975.1

31. threonine-phosphate decarboxylase, EC 4.1.1.81
   proton + L-Threonine O-3-phosphate => D-1-Aminopropan-2-ol O-phosphate + Carbon dioxide  (cytosol)
   Genes: 940287.3.3568.peg

Genes: 940287.3.3525_35.peg, 940287.3.2538.peg, 940287.3.3541_33.peg, 940287.3.3526.peg, YEPF_RS16070, YEPF_RS11010, WP_005164785.1, 940287.3.3524_37.peg, YEPF_RS05360, YEPF_RS11760, 940287.3.3534_9.peg, 940287.3.3535_9.peg, 940287.3.3539_13.peg, 940287.3.3538_21.peg, 940287.3.3533_15.peg, 940287.3.3540_24.peg, YEPF_RS00645, 940287.3.1808_29.peg, 940287.3.2337_29.peg, 940287.3.3558_31.peg, 940287.3.3542_27.peg, YEPF_RS16270, YEPF_RS05345, YEPF_RS04520, YEPF_RS05715, 940287.3.3536.peg, 940287.3.3531.peg, 940287.3.3537_17.peg, YEPF_RS02025, YEPF_RS16060, WP_005164975.1, 940287.3.3532_3.peg, 940287.3.1804_2.peg, 940287.3.1886_1_2.peg, 940287.3.3567_2.peg, 940287.3.768_1_2.peg, WP_005163311.1, YEPF_RS16105, 940287.3.3568.peg